Pyruvate metabolism in Firmicutes bacterium CAG:882
Subsystem of 1262991.0 (lanl/friendlyNets), a genome-scale metabolic model of Firmicutes bacterium CAG:882. It holds 4 reactions and 8 genes.
The model file names no subsystems; reactions are grouped by the subsystem or pathway that their identifiers have in BiGG, VMH, KEGG or MetaCyc, so a group may be only a fragment of its pathway.

reaction | equation | compartment | EC | gene rule | PMID
rxn00500_c0: (R)-Lactate:NAD+ oxidoreductase | D-Lactate + NAD ⇌ NADH + Pyruvate + H+ | cytosol | 1.1.1.28 | CDD66741.1 | -
rxn00151_c0: ATP:pyruvate,phosphate phosphotransferase | ATP + Phosphate + Pyruvate → PPi + AMP + Phosphoenolpyruvate + 2 H+ | cytosol | 2.7.9.1 | CDD66341.1 or CDD66340.1 | -
rxn00161_c0: (S)-Malate:NADP+ oxidoreductase(oxaloacetate-decarboxylating) | NADP + L-Malate → NADPH + CO2 + Pyruvate | cytosol | 1.1.1.40 | CDD64018.1 | -
rxn00157_c0: Acetyl-CoA:formate C-acetyltransferase | Acetyl-CoA + Formate → CoA + Pyruvate | cytosol | 2.3.1.54 | CDD65801.1 or CDD66667.1 or CDD65829.1 or CDD66665.1 | -